CG (cumbof/muODE): Reactions with no subsystem (part 3 of 3)
Organism: an organism or community that the file does not name
419 reactions and 225 genes.

246. Dimethyl sulfide transport via diffusion (extracellular to periplasm) (rxn08359_c0)
   Methyl sulfide [cytosol] ⇌ Methyl sulfide [extracellular space]

247. ethanol transport via diffusion (extracellular to periplasm) (rxn08428_c0)
   Ethanol [cytosol] ⇌ Ethanol [extracellular space]

248. formaldehyde transport via diffusion (extracellular to periplasm) (rxn08461_c0)
   Formaldehyde [cytosol] ⇌ Formaldehyde [extracellular space]

249. Glyceraldehyde transport via diffusion (extracellular to periplasm) (rxn08635_c0)
   D-Glyceraldehyde [cytosol] ⇌ D-Glyceraldehyde [extracellular space]

250. hydrogen peroxide transport via diffusion (external) (rxn08685_c0)
   H2O2 [cytosol] ⇌ H2O2 [extracellular space]

251. h2s transport (periplasm) (rxn08689_c0)
   H+ [cytosol] + H2S [cytosol] ⇌ H+ [extracellular space] + H2S [extracellular space]

252. hydrogen transport via diffusion (extracellular to periplasm) (rxn08691_c0)
   H2 [cytosol] ⇌ H2 [extracellular space]

253. Indole transport via diffusion (extracellular to periplasm) (rxn08751_c0)
   indol [cytosol] ⇌ indol [extracellular space]

254. molybdate transport via diffusion (extracellular to periplasm) (rxn08956_c0)
   Molybdate [cytosol] ⇌ Molybdate [extracellular space]

255. nitrious oxide transport via diffusion (extracellular to periplasm) (rxn08966_c0)
   Nitrous oxide [cytosol] ⇌ Nitrous oxide [extracellular space]

256. nitric oxide transport via diffusion (extracellular to periplasm) (rxn09008_c0)
   NO [cytosol] ⇌ NO [extracellular space]

257. propanal transport via diffusion (extracellular to periplasm) (rxn09169_c0)
   Propanal [cytosol] ⇌ Propanal [extracellular space]

258. Trimethylamine N-oxide transport via diffusion (extracellular to periplasm) (rxn09317_c0)
   (CH3)3NO [cytosol] ⇌ (CH3)3NO [extracellular space]

259. Methanethiol Transport (rxn10470_c0)
   MTTL [extracellular space] ⇌ MTTL [cytosol]

260. Methane Transport (rxn10471_c0)
   Methane [extracellular space] ⇌ Methane [cytosol]

261. CO transporter via diffusion (rxn10480_c0)
   H+ [extracellular space] + CO [cytosol] ⇌ H+ [cytosol] + CO [extracellular space]

262. Methanol diffusion (rxn10570_c0)
   Methanol [extracellular space] ⇌ Methanol [cytosol]

263. Nitrogen exchange, diffusion (rxn10577_c0)
   N2 [extracellular space] ⇌ N2 [cytosol]

264. Ex16 (rxn31154_c0)
   hn [extracellular space] ⇌ hn [cytosol]

265. TrnRxn_cpd03662 (rxn39175_c0)
   n-Butanol [cytosol] ⇌ n-Butanol [extracellular space]

266. Acetone diffusion (rxn90022_c0)
   Acetone [cytosol] ⇌ Acetone [extracellular space]

267. rxn90023_c0
   1,3-Propanediol [cytosol] ⇌ 1,3-Propanediol [extracellular space]

268. skatole diffusion (rxn90147_c0)
   Skatole [extracellular space] ⇌ Skatole [cytosol]

269. Indole-3-Propionate transport (rxn90116_c0)
   H+ [cytosol] + 3-(1H-indol-3-yl)propanoate [cytosol] ⇌ H+ [extracellular space] + 3-(1H-indol-3-yl)propanoate [extracellular space]

270. 3-phenylpropionate transport via proton symport, reversible (periplasm) (rxn09182_c0)
   H+ [extracellular space] + Phenylpropanoate [extracellular space] ⇌ H+ [cytosol] + Phenylpropanoate [cytosol]

271. Phloretate-transport (rxn90117_c0)
   H+ [cytosol] + Phloretate [cytosol] ⇌ H+ [extracellular space] + Phloretate [extracellular space]

272. ATP:dephospho-CoA 3'-phosphotransferase (rxn00100_c0), EC 2.7.1.24
   ATP + Dephospho-CoA → H+ + ADP + CoA  (cytosol)

273. carbonate hydro-lyase (carbon-dioxide-forming) (rxn00102_c0), EC 4.2.1.1
   H+ + H2CO3 ⇌ H2O + CO2  (cytosol)

274. UTP:alpha-D-glucose-1-phosphate uridylyltransferase (rxn00213_c0), EC 2.7.7.64, 2.7.7.9
   UTP + Glucose-1-phosphate ⇌ PPi + UDP-glucose  (cytosol)

275. TECA4S (rxn10197_c0)
   H2O + 30 UDP-glucose + 30 UDP-N-acetyl-D-galactosamine ⇌ 30 H+ + 30 UDP + 30 UMP + tcam  (cytosol)

276. UDP-N-acetyl-D-glucosamine:undecaprenyl-phosphate N-acetyl-D-glucosamine phosphotransferase (rxn08040_c0), EC 2.7.8.33
   UDP-N-acetylglucosamine + Undecaprenylphosphate ⇌ UMP + Undecaprenyl diphospho N-acetyl-glucosamine  (cytosol)

277. Uridine 5'-monophosphate phosphohydrolase (rxn00708_c0), EC 3.1.3.5
   H2O + UMP → Phosphate + Uridine  (cytosol)

278. UDP-N-acetyl-D-mannosamine:N-acetyl-beta-D-glucosaminyldiphosphoundecaprenol beta-1,4-N-acetylmannosaminyltransferase (rxn03852_c0), EC 2.4.1.187
   UDP-N-acetyl-D-mannosamine + Undecaprenyl diphospho N-acetyl-glucosamine ⇌ UDP + N-Acetyl-beta-D-mannosaminyl-1,4-N-acetyl-D- glucosaminyldiphosphoundecaprenol  (cytosol)

279. GTP 7,8-8,9-dihydrolase (rxn00299_c0), EC 3.5.4.16
   H2O + GTP → 2 H+ + Formate + 7,8-Dihydroneopterin 3'-triphosphate  (cytosol)

280. 5-formaminoimidazole-4-carboxamide-1-beta-D-ribofuranosyl 5'-monophosphate synthetase (rxn04784_c0), EC 6.3.4.-, 6.3.4.23
   ATP + Formate + AICAR → Phosphate + ADP + FAICAR  (cytosol)

281. IMP 1,2-hydrolase (decyclizing) (rxn00832_c0), EC 2.1.2.3, 3.5.4.10
   H2O + IMP ⇌ FAICAR  (cytosol)

282. formate transport in via proton symport (rxn05559_c0)
   H+ [extracellular space] + Formate [extracellular space] ⇌ H+ [cytosol] + Formate [cytosol]

283. 2-Amino-4-hydroxy-6-(erythro-1,2,3-trihydroxypropyl) dihydropteridine triphosphate phosphohydrolase (alkaline optimum) (rxn03167_c0), EC 3.1.3.2, 3.1.3.1
   3 H2O + 7,8-Dihydroneopterin 3'-triphosphate → 3 Phosphate + 2 H+ + Dihydroneopterin  (cytosol)

284. 2-amino-4-hydroxy-6-(D-erythro-1,2,3-trihydroxypropyl)-7,8-dihydropteridine glycolaldehyde-lyase (rxn02504_c0), EC 4.1.2.25
   Dihydroneopterin → Glycolaldehyde + 6-hydroxymethyl dihydropterin  (cytosol)

285. ATP:D-ribose-5-phosphate diphosphotransferase (rxn00770_c0), EC 2.7.6.1
   ATP + ribose-5-phosphate → H+ + AMP + PRPP  (cytosol)

286. Agmatine amidinohydrolase (rxn00858_c0), EC 3.5.3.11
   H2O + Agmatine → Putrescine + Urea  (cytosol)

287. Chorismate hydroxymutase (rxn01258_c0), EC 5.4.4.2, 5.4.99.6
   Chorismate ⇌ Isochorismate  (cytosol)

288. 2-succinyl-6-hydroxy-2,4-cyclohexadiene-1-carboxylate synthase (rxn10626_c0)
   4-Oxobutanoate + Isochorismate → Pyruvate + SHCHC  (cytosol)

289. (1R,6R)-6-hydroxy-2-succinylcyclohexa-2,4-diene-1-carboxylate hydrolyase (2-succinylbenzoate-forming) (rxn02832_c0), EC 4.2.1.113
   SHCHC → H2O + Succinylbenzoate  (cytosol)

290. O-Succinylbenzoate:CoA ligase (AMP-forming) (rxn02831_c0), EC 6.2.1.26
   ATP + CoA + Succinylbenzoate → PPi + H+ + AMP + Succinylbenzoyl-CoA  (cytosol)

291. O-Succinylbenzoyl-CoA 1,4-dihydroxy-2-naphthoate-lyase (rxn02898_c0), EC 4.1.3.36
   Succinylbenzoyl-CoA → CoA + 1-4-Dihydroxy-2-naphthoate  (cytosol)

292. 1,4-dihydroxy-2-naphthoate octaprenyltransferase (rxn08333_c0), EC 2.5.1.74
   1-4-Dihydroxy-2-naphthoate + Farnesylfarnesylgeraniol → PPi + CO2 + 2-Demethylmenaquinol 8  (cytosol)

293. S-adenosylmethione:2-demthylmenaquinole methyltransferase (menaquinone 8) (rxn08130_c0), EC 2.1.1.163
   S-Adenosyl-L-methionine + 2-Demethylmenaquinol 8 → H+ + S-Adenosyl-homocysteine + Menaquinol 8  (cytosol)

294. S-Adenosyl-L-homocysteine homocysteinylribohydrolase (rxn00143_c0), EC 3.2.2.9
   H2O + S-Adenosyl-homocysteine ⇌ Adenine + S-Ribosylhomocysteine  (cytosol)

295. dUTP nucleotidohydrolase (rxn01519_c0), EC 3.6.1.23, 3.6.1.9
   H2O + dUTP → PPi + 2 H+ + dUMP  (cytosol)

296. 5,10-methylenetetrahydrofolate,NADPH:dUMP C-methyltransferase (rxn04464_c0), EC 2.1.1.148
   FADH2 + 5-10-Methylenetetrahydrofolate + dUMP → H+ + FAD + Tetrahydrofolate + dTMP  (cytosol)

297. ATP:dTMP phosphotransferase (rxn01513_c0), EC 2.7.4.13, 2.7.4.12
   H+ + ATP + dTMP ⇌ ADP + dTDP  (cytosol)

298. Uroporphyrinogen-III carboxy-lyase (rxn02288_c0), EC 4.1.1.37
   4 H+ + UroporphyrinogenIII → 4 CO2 + CoproporphyrinogenIII  (cytosol)

299. coproporphyrinogen-III:S-adenosyl-L-methionine oxidoreductase(decarboxylating) (rxn04704_c0), EC 1.3.98.3
   2 S-Adenosyl-L-methionine + CoproporphyrinogenIII → 2 CO2 + 2 L-Methionine + ProtoporphyrinogenIX + 2 5'-Deoxyadenosine  (cytosol)

300. L-methionine transport out via proton antiport (rxn05615_c0)
   L-Methionine [cytosol] + H+ [extracellular space] → H+ [cytosol] + L-Methionine [extracellular space]
   Genes: CP102272_1_3475 or CP102272_1_4276

301. nonpolar-amino-acid-transporting ATPase (rxn05219_c0), EC 3.6.3.22
   H2O [cytosol] + ATP [cytosol] + L-Methionine [extracellular space] → Phosphate [cytosol] + H+ [cytosol] + ADP [cytosol] + L-Methionine [cytosol]
   Genes: CP102272_1_2310 or CP102272_1_238 or CP102272_1_2882 or CP102272_1_316 or CP102272_1_528

302. L-methionine reversible transport via proton symport (rxn09672_c0)
   H+ [extracellular space] + L-Methionine [extracellular space] ⇌ H+ [cytosol] + L-Methionine [cytosol]
   Genes: CP102272_1_3475 or CP102272_1_4276

303. 5-deoxyadenosine phosphorylase (rxn39250_c0), EC 2.4.2.28
   Phosphate + 5'-Deoxyadenosine → Adenine + 5-Deoxyribose-1-phosphate  (cytosol)

304. S-methyl-5-thioribose-1-phosphate isomerase (rxn39251_c0)
   5-Deoxyribose-1-phosphate ⇌ 5-deoxy-D-ribulose-1-phosphate-c0  (cytosol)

305. alpha-ribazole 5-phosphate phosphatase (rxn03150_c0), EC 3.1.3.73
   H2O + alpha-Ribazole 5'-phosphate → Phosphate + alpha-Ribazole  (cytosol)

306. 4-amino-4-deoxychorismate pyruvate-lyase (rxn03841_c0), EC 4.1.3.38
   ADC → H+ + Pyruvate + ABEE  (cytosol)

307. Riboflavin permease (rxn05224_c0)
   Riboflavin [extracellular space] ⇌ Riboflavin [cytosol]

308. ATP:riboflavin 5'-phosphotransferase (rxn00392_c0), EC 2.7.1.26
   ATP + Riboflavin → H+ + ADP + FMN  (cytosol)

309. ATP:FMN adenylyltransferase (rxn00122_c0), EC 2.7.7.2
   ATP + FMN ⇌ PPi + FAD  (cytosol)

310. Riboflavin-5-phosphate phosphohydrolase (acid optimum) (rxn00391_c0), EC 3.1.3.2, 3.1.3.1
   H2O + FMN → Phosphate + Riboflavin  (cytosol)

311. b-ketoacyl synthetase (Iso-C17:0) (rxn05275_c0)
   17 H+ + 12 NADPH + 6 Malonyl-CoA + Isovaleryl-CoA → 5 H2O + 6 CO2 + 12 NADP + 7 CoA + fa11  (cytosol)

312. b-ketoacyl synthetase (Anteiso-C17:0) (rxn05276_c0)
   17 H+ + 12 NADPH + 6 Malonyl-CoA + 2-Methylbutyryl-CoA → 5 H2O + 6 CO2 + 12 NADP + 7 CoA + fa12  (cytosol)

313. 4-amino-2-methyl-5-phosphomethylpyrimidine synthetase (rxn08131_c0)
   H2O + NAD + AIR → 4 H+ + NADH + 2 Formate + 4-Amino-5-phosphomethyl-2-methylpyrimidine  (cytosol)

314. (2E,6E)-farnesyl-diphosphate:isopentenyl-diphosphate farnesyltranstransferase (adding 5 isopentenyl units) (rxn09037_c0), EC 2.5.1.90
   5 Isopentenyldiphosphate + Farnesyldiphosphate → 5 PPi + 5 H+ + Farnesylfarnesylgeraniol  (cytosol)

315. Fatty acid biosynthesis (n-C18:0) (rxn10954_c0)
   23 H+ + 16 NADPH + Acetoacetyl-ACP + 7 Malonyl-acyl-carrierprotein- → 8 H2O + 7 CO2 + 16 NADP + 7 ACP + Octadecanoyl-ACP  (cytosol)

316. sirohydrochlorin dehydrogenase (rxn13395_c0)
   NADP + Precorrin 2 ⇌ 2 H+ + NADPH + Sirohydrochlorin  (cytosol)

317. methylene tetrahydrofolate reductase (bifurcating) (rxn90071_c0)
   2 NAD + 5-Methyltetrahydrofolate + 2 Reducedferredoxin ⇌ 2 NADH + 5-10-Methylenetetrahydrofolate + 2 Oxidizedferredoxin  (cytosol)

318. 6-Phospho-D-glucono-1,5-lactone lactonohydrolase (rxn01476_c0), EC 3.1.1.31
   H2O + 6-phospho-D-glucono-1-5-lactone → H+ + 6-Phospho-D-gluconate  (cytosol)

319. ATP:nicotinamide-nucleotide adenylyltransferase (rxn00105_c0), EC 2.7.7.18
   ATP + Nicotinamide ribonucleotide ⇌ PPi + NAD  (cytosol)

320. Inosine 5'-triphosphate pyrophosphohydrolase (rxn00514_c0), EC 3.6.1.23, 3.6.1.9
   H2O + ITP → PPi + 2 H+ + IMP  (cytosol)

321. Inosine 5'-monophosphate phosphohydrolase (rxn00831_c0), EC 3.1.3.5
   H2O + IMP → Phosphate + Inosine  (cytosol)

322. ATP:L-ribulose 5-phosphotransferase (rxn01763_c0), EC 2.7.1.16
   ATP + L-Ribulose → H+ + ADP + L-ribulose-5-phosphate  (cytosol)

323. 4-Hydroxybenzoate transport via proton symport (rxn12549_c0)
   H+ [extracellular space] + 4-Hydroxybenzoate [extracellular space] ⇌ H+ [cytosol] + 4-Hydroxybenzoate [cytosol]

324. Adenosine 5'-monophosphate phosphohydrolase (rxn00132_c0), EC 3.1.3.5
   H2O + AMP → Phosphate + Adenosine  (cytosol)

325. rxn11877 (rxn11877_c0), EC 5.3.1.-
   H2O + D-Galactosamine 6-phosphate → H+ + NH3 + D-Tagatose 6-phosphate  (cytosol)

326. hydrogen:NADP+ oxidoreductase (rxn07200_c0), EC 1.12.1.3
   NADP + H2 ⇌ H+ + NADPH  (cytosol)

327. (3S)-3-carboxy-3-hydroxypropanoyl-CoA glyoxylate-lyase (acetyl-CoA-forming) (rxn00331_c0), EC 4.1.3.24
   Malyl-CoA ⇌ Glyoxalate + Acetyl-CoA  (cytosol)

328. acetyl-CoA:oxaloacetate C-acetyltransferase (thioester-hydrolysing) (rxn00256_c0), EC 2.3.3.3, 2.3.3.16, 2.3.3.1
   H2O + Acetyl-CoA + Oxaloacetate → H+ + CoA + Citrate  (cytosol)

329. Acetyl-CoA:L-homoserine O-acetyltransferase (rxn01303_c0), EC 2.3.1.31
   Acetyl-CoA + L-Homoserine → CoA + O-Acetyl-L-homoserine  (cytosol)

330. Acetyl-CoA:D-glucosamine-1-phosphate N-acetyltransferase (rxn03638_c0), EC 2.3.1.157
   Acetyl-CoA + D-Glucosamine1-phosphate → H+ + CoA + N-Acetyl-D-glucosamine1-phosphate  (cytosol)

331. UTP:N-acetyl-alpha-D-glucosamine-1-phosphate uridylyltransferase (rxn00293_c0), EC 2.7.7.23
   UTP + N-Acetyl-D-glucosamine1-phosphate ⇌ PPi + UDP-N-acetylglucosamine  (cytosol)

332. UDP-N-acetyl-D-glucosamine 2-epimerase (rxn00297_c0), EC 5.1.3.14
   UDP-N-acetylglucosamine ⇌ UDP-N-acetyl-D-mannosamine  (cytosol)

333. Glyoxylate:NADP+ oxidoreductase (CoA-oxalylating) (rxn00326_c0), EC 1.2.1.17
   Glyoxalate + NADP + CoA ⇌ NADPH + Oxalyl-CoA  (cytosol)

334. oxalyl-CoA carboxy-lyase (formyl-CoA-forming) (rxn01395_c0), EC 4.1.1.8
   H+ + Oxalyl-CoA → CO2 + Formyl-CoA  (cytosol)

335. Glycolate:NADP+ oxidoreductase (rxn00324_c0), EC 1.1.1.26
   NADP + Glycolate ⇌ H+ + Glyoxalate + NADPH  (cytosol)

336. 2'-Deoxycytidine 5'-monophosphate phosphohydrolase (rxn01218_c0), EC 3.1.3.5
   H2O + dCMP → Phosphate + Deoxycytidine  (cytosol)

337. rxn04778 (rxn04778_c0), EC 3.5.4.45
   H2O + H+ + Ammeline ⇌ NH3 + Ammelide  (cytosol)

338. propanal:NAD+ oxidoreductase (CoA-acylating) (rxn09944_c0), EC 1.2.1.87
   NAD + CoA + Propanal ⇌ H+ + NADH + Propionyl-CoA  (cytosol)

339. D-2-hydroxyacid dehydrogenase (NAD(+)) (rxn45233_c0), EC 1.1.1.345
   H+ + NADH + 4MOP → NAD + D-2-Hydroxyisocaproate  (cytosol)

340. melibiose transport in via symport (rxn05612_c0)
   H+ [extracellular space] + Melibiose [extracellular space] ⇌ H+ [cytosol] + Melibiose [cytosol]

341. L-rhamnose transport via proton symport (rxn05646_c0)
   H+ [extracellular space] + L-Rhamnose [extracellular space] ⇌ H+ [cytosol] + L-Rhamnose [cytosol]

342. rxn01762 (rxn01762_c0)
   L-Rhamnose ⇌ L-Rhamnofuranose  (cytosol)

343. L-Rhamnofuranose:NAD+ 1-oxidoreductase (rxn02770_c0), EC 1.1.1.173
   NAD + L-Rhamnofuranose ⇌ H+ + NADH + L-Rhamno-1,4-lactone  (cytosol)

344. L-rhamno-1,4-lactone lactonohydrolase (rxn02675_c0), EC 3.1.1.65
   H2O + L-Rhamno-1,4-lactone ⇌ H+ + L-Rhamnonate  (cytosol)

345. L-Rhamnonate hydro-lyase (rxn02676_c0), EC 4.2.1.90
   L-Rhamnonate → H2O + 2-Dehydro-3-deoxy-L-rhamnonate  (cytosol)

346. NADP+ 2'-phosphohydrolase (rxn00088_c0), EC 3.1.3.2, 3.1.3.1
   H2O + NADP → Phosphate + NAD  (cytosol)

347. D-Glucose:D-fructose oxidoreductase (rxn15083_c0), EC 1.1.99.28
   D-Fructose + ALPHA-D-GLUCOSE → Sorbitol + Gluconolactone  (cytosol)

348. aryl-ester hydrolase (rxn04702_c0), EC 3.1.1.-, 3.1.1.2
   H2O + 4-Hydroxyphenylacetate → Acetate + Quinol  (cytosol)

349. L-tryptophan transport in via proton symport (rxn05663_c0), EC 2.A.3.1.-
   H+ [extracellular space] + L-Tryptophan [extracellular space] ⇌ H+ [cytosol] + L-Tryptophan [cytosol]

350. Adonitol transport in via proton symport (rxn05685_c0)
   H+ [extracellular space] + Ribitol [extracellular space] ⇌ H+ [cytosol] + Ribitol [cytosol]

351. Ribitol:NAD+ 2-oxidoreductase (rxn15276_c0), EC 1.1.1.56
   NAD + Ribitol ⇌ H+ + NADH + alpha-D-Ribulose  (cytosol)

352. ATP:D-ribulose 5-phosphotransferase (rxn15219_c0), EC 2.7.1.16
   ATP + alpha-D-Ribulose → H+ + ADP + D-Ribulose5-phosphate  (cytosol)

353. L-2-amino-3-oxobutanoate decarboxylation (spontaneous) (rxn02666_c0)
   H+ + L-2-Amino-acetoacetate → CO2 + Aminoacetone  (cytosol)

354. L-idonate transport via proton symport, reversible (periplasm) (rxn08742_c0), EC 3.6.3.-
   H+ [extracellular space] + L-Idonate [extracellular space] ⇌ H+ [cytosol] + L-Idonate [cytosol]

355. L-Idonate:NADP oxidoreductase (rxn03954_c0), EC 1.1.1.264
   NADP + L-Idonate ⇌ H+ + NADPH + 5-Dehydrogluconate  (cytosol)

356. putative sulfoquinovose transporter (rxn90101_c0)
   H+ [extracellular space] + 6-deoxy-6-sulfo-D-glucopyranose [extracellular space] ⇌ H+ [cytosol] + 6-deoxy-6-sulfo-D-glucopyranose [cytosol]

357. sulfoquinovose isomerase (rxn48462_c0), EC 5.3.1.31
   6-deoxy-6-sulfo-D-glucopyranose ⇌ 6-deoxy-6-sulfo-D-fructofuranose  (cytosol)

358. sulfofructose kinase (rxn41748_c0), EC 2.7.1.184
   ATP + 6-deoxy-6-sulfo-D-fructofuranose → H+ + ADP + 6-deoxy-1-O-phosphonato-6-sulfonato-D-fructofuranose  (cytosol)

359. sulfofructosephosphate aldolase (rxn42916_c0), EC 4.1.2.57
   6-deoxy-1-O-phosphonato-6-sulfonato-D-fructofuranose → Glycerone-phosphate + 2-Hydroxy-3-oxopropane-1-sulfonate  (cytosol)

360. sulfolactaldehyde 3-reductase (rxn40453_c0), EC 1.1.1.373
   H+ + NADH + 2-Hydroxy-3-oxopropane-1-sulfonate → NAD + 2,3-Dihydroxypropane-1-sulfonate  (cytosol)

361. DHPS transporter (rxn90102_c0)
   H+ [extracellular space] + (S)-2,3-Dihydroxypropane-1-sulfonate-e0 [extracellular space] ⇌ H+ [cytosol] + 2,3-Dihydroxypropane-1-sulfonate [cytosol]

362. 3-phospho-D-glycerate carboxy-lyase (dimerizing; D-ribulose-1,5-bisphosphate-forming) (rxn00018_c0), EC 4.1.1.39
   H2O + CO2 + D-Ribulose 1,5-bisphosphate → 2 H+ + 2 3-Phosphoglycerate  (cytosol)

363. Oxalate transport via proton symport (rxn12615_c0)
   2 H+ [extracellular space] + Oxalate [extracellular space] ⇌ 2 H+ [cytosol] + Oxalate [cytosol]

364. 2'-Deoxyadenosine 5'-monophosphate phosphohydrolase (rxn01507_c0), EC 3.1.3.5
   H2O + dAMP → Phosphate + Deoxyadenosine  (cytosol)

365. ATP:5-dehydro-2-deoxy-D-gluconate 6-phosphotransferase (rxn03023_c0), EC 2.7.1.92
   ATP + 5-Dehydro-2-deoxy-D-gluconate → H+ + ADP + DKHP  (cytosol)

366. D-glucose transport in via proton symport (rxn05573_c0)
   D-Glucose [extracellular space] + H+ [extracellular space] → H+ [cytosol] + D-Glucose [cytosol]

367. Cytidine-5'-monophosphate phosphohydrolase (rxn00363_c0), EC 3.1.3.5
   H2O + CMP → Phosphate + Cytidine  (cytosol)

368. ATP:deoxyuridine 5'-phosphotransferase (rxn01518_c0), EC 2.7.1.145, 2.7.1.21
   ATP + Deoxyuridine → H+ + ADP + dUMP  (cytosol)

369. (S)-2-Amino-6-oxohexanoate hydro-lyase (spontaneous) (rxn01664_c0), EC 1.4.1.18
   2-Aminoadipate 6-semialdehyde → H2O + H+ + delta1-Piperideine-6-L-carboxylate  (cytosol)

370. 3-(indol-3-yl)pyruvate carboxy-lyase [(2-indol-3-yl)acetaldehyde-forming] (rxn01450_c0), EC 4.1.1.43
   H+ + Indolepyruvate → CO2 + Indoleacetaldehyde  (cytosol)

371. PHEt6 (rxn05306_c0), EC 2.A.3.1.-
   H+ [extracellular space] + L-Phenylalanine [extracellular space] ⇌ H+ [cytosol] + L-Phenylalanine [cytosol]

372. TRANS-RXNAVI-26716.ce (rxn29736_c0)
   GTP [cytosol] + H+ [extracellular space] → H+ [cytosol] + GTP [extracellular space]

373. Agmatine transport via proton antiport (rxn12597_c0)
   Agmatine [cytosol] + 2 H+ [extracellular space] → 2 H+ [cytosol] + Agmatine [extracellular space]

374. zinc transport via ABC system (rxn05150_c0), EC 3.A.1.15.-, 7.2.2.s
   H2O [cytosol] + ATP [cytosol] + Zn2+ [extracellular space] → Phosphate [cytosol] + H+ [cytosol] + ADP [cytosol] + Zn2+ [cytosol]
   Genes: CP102272_1_1418 or CP102272_1_2417 or CP102272_1_2971 or CP102272_1_3204 or CP102272_1_4311 or CP102272_1_5277 or CP102272_1_5317

375. Zn2+-exporting ATPase (rxn09388_c0), EC 3.6.3.5, 7.2.2.j
   H2O [cytosol] + ATP [cytosol] + Zn2+ [cytosol] → Phosphate [cytosol] + H+ [cytosol] + ADP [cytosol] + Zn2+ [extracellular space]
   Genes: CP102272_1_1418 or CP102272_1_2417 or CP102272_1_2971 or CP102272_1_3204 or CP102272_1_4311 or CP102272_1_5277 or CP102272_1_5317

376. zinc (Zn+2) transport out via proton antiport (periplasm) (rxn09389_c0)
   Zn2+ [cytosol] + 2 H+ [extracellular space] ⇌ 2 H+ [cytosol] + Zn2+ [extracellular space]
   Genes: CP102272_1_3357 or CP102272_1_3696 or CP102272_1_407 or CP102272_1_4483 or CP102272_1_4929

377. ATP phosphohydrolase (polar-amino-acid-importing) (rxn05151_c0), EC 3.6.3.21
   H2O [cytosol] + ATP [cytosol] + L-Lysine [extracellular space] → Phosphate [cytosol] + H+ [cytosol] + ADP [cytosol] + L-Lysine [cytosol]
   Genes: CP102272_1_1416 or CP102272_1_2987 or CP102272_1_4314 or CP102272_1_5150 or CP102272_1_577

378. L-lysine transport out via proton antiport reversible (rxn05305_c0)
   L-Lysine [cytosol] + H+ [extracellular space] → H+ [cytosol] + L-Lysine [extracellular space]
   Genes: CP102272_1_144 or CP102272_1_2690

379. Lysine transporter (rxn08854_c0)
   L-Lysine [extracellular space] + H+ [extracellular space] ⇌ H+ [cytosol] + L-Lysine [cytosol]
   Genes: CP102272_1_144 or CP102272_1_2690

380. ATP phosphohydrolase (polar-amino-acid-importing) (rxn05154_c0), EC 3.6.3.21, 3.A.1.3.-
   H2O [cytosol] + ATP [cytosol] + L-Arginine [extracellular space] → Phosphate [cytosol] + H+ [cytosol] + ADP [cytosol] + L-Arginine [cytosol]
   Genes: CP102272_1_1416 or CP102272_1_2987 or CP102272_1_4314 or CP102272_1_5150 or CP102272_1_577

381. Arginine symporter (rxn05303_c0)
   L-Arginine [extracellular space] + H+ [extracellular space] ⇌ H+ [cytosol] + L-Arginine [cytosol]
   Genes: CP102272_1_2046 or CP102272_1_3142

382. L-arginine transport out via proton antiport (cytoplasm to periplasm) (rxn08154_c0)
   L-Arginine [cytosol] + H+ [extracellular space] → H+ [cytosol] + L-Arginine [extracellular space]
   Genes: CP102272_1_2046 or CP102272_1_3142

383. ATP phosphohydrolase (polar-amino-acid-importing) (rxn05155_c0), EC 3.6.3.21, 7.4.2.1
   H2O [cytosol] + ATP [cytosol] + L-Glutamine [extracellular space] → Phosphate [cytosol] + H+ [cytosol] + ADP [cytosol] + L-Glutamine [cytosol]
   Genes: CP102272_1_1416 or CP102272_1_2987 or CP102272_1_4314 or CP102272_1_5150 or CP102272_1_577

384. Na+ Glutamine symporter (rxn05216_c0)
   L-Glutamine [extracellular space] + Na+ [extracellular space] ⇌ L-Glutamine [cytosol] + Na+ [cytosol]
   Genes: CP102272_1_1072 or CP102272_1_2286 or CP102272_1_844

385. L-glutamine reversible transport via proton symport (rxn09678_c0)
   L-Glutamine [extracellular space] + H+ [extracellular space] ⇌ H+ [cytosol] + L-Glutamine [cytosol]
   Genes: CP102272_1_1072 or CP102272_1_2286 or CP102272_1_844

386. L-glutamine transport in via proton antiport (vacuolar) (rxn13301_c0)
   L-Glutamine [cytosol] + H+ [extracellular space] → H+ [cytosol] + L-Glutamine [extracellular space]
   Genes: CP102272_1_1072 or CP102272_1_2286 or CP102272_1_844

387. ornithine transport via ABC system (rxn05156_c0), EC 3.6.3.21
   H2O [cytosol] + ATP [cytosol] + Ornithine [extracellular space] → Phosphate [cytosol] + H+ [cytosol] + ADP [cytosol] + Ornithine [cytosol]
   Genes: CP102272_1_1416 or CP102272_1_2987 or CP102272_1_4314 or CP102272_1_5150 or CP102272_1_577

388. Arginine permease (rxn05628_c0)
   Ornithine [extracellular space] + H+ [extracellular space] ⇌ H+ [cytosol] + Ornithine [cytosol]
   Genes: CP102272_1_2046 or CP102272_1_3142 or CP102272_1_5400

389. ornithine mitochondrial transport via proton antiport (rxn09731_c0)
   Ornithine [cytosol] + H+ [extracellular space] → H+ [cytosol] + Ornithine [extracellular space]
   Genes: CP102272_1_2046 or CP102272_1_3142 or CP102272_1_5400

390. monosaccharide-transporting ATPase (rxn05160_c0), EC 3.6.3.17
   H2O [cytosol] + ATP [cytosol] + D-Ribose [extracellular space] → Phosphate [cytosol] + H+ [cytosol] + ADP [cytosol] + D-Ribose [cytosol]
   Genes: CP102272_1_1159 or CP102272_1_1215 or CP102272_1_1659 or CP102272_1_188 or CP102272_1_2001 or CP102272_1_2752 or CP102272_1_2857 or CP102272_1_2966 or CP102272_1_3161 or CP102272_1_3306 or CP102272_1_3421 or CP102272_1_396 or CP102272_1_3974 or CP102272_1_4007 or CP102272_1_4150 or CP102272_1_4194 or CP102272_1_4895 or CP102272_1_5039 or CP102272_1_5125 or CP102272_1_5221 or CP102272_1_5370 or CP102272_1_660

391. D-ribose transport out via ABC system (rxn05644_c0), EC 3.A.1.2.-
   H2O [cytosol] + ATP [cytosol] + D-Ribose [cytosol] → Phosphate [cytosol] + H+ [cytosol] + ADP [cytosol] + D-Ribose [extracellular space]
   Genes: CP102272_1_1159 or CP102272_1_1215 or CP102272_1_1659 or CP102272_1_188 or CP102272_1_2001 or CP102272_1_2752 or CP102272_1_2857 or CP102272_1_2966 or CP102272_1_3161 or CP102272_1_3306 or CP102272_1_3421 or CP102272_1_396 or CP102272_1_3974 or CP102272_1_4007 or CP102272_1_4150 or CP102272_1_4194 or CP102272_1_4895 or CP102272_1_5039 or CP102272_1_5125 or CP102272_1_5221 or CP102272_1_5370 or CP102272_1_660

392. Cobalt-ABC transport (rxn05166_c0)
   H2O [cytosol] + ATP [cytosol] + Co2+ [extracellular space] → Phosphate [cytosol] + H+ [cytosol] + ADP [cytosol] + Co2+ [cytosol]
   Genes: CP102272_1_2073 or CP102272_1_2261 or CP102272_1_2262 or CP102272_1_2329 or CP102272_1_2330 or CP102272_1_2405 or CP102272_1_2417 or CP102272_1_2430 or CP102272_1_2436 or CP102272_1_2446 or CP102272_1_2459 or CP102272_1_2475 or CP102272_1_2850 or CP102272_1_2971 or CP102272_1_3204 or CP102272_1_3617 or CP102272_1_4003 or CP102272_1_4173 or CP102272_1_4174 or CP102272_1_4411 or CP102272_1_4412 or CP102272_1_5317 or CP102272_1_71

393. Cobalt (Co+2) ABC transporter (periplasm) (rxn08239_c0)
   H2O [cytosol] + ATP [cytosol] + Co2+ [cytosol] → Phosphate [cytosol] + H+ [cytosol] + ADP [cytosol] + Co2+ [extracellular space]
   Genes: CP102272_1_2073 or CP102272_1_2261 or CP102272_1_2262 or CP102272_1_2329 or CP102272_1_2330 or CP102272_1_2405 or CP102272_1_2417 or CP102272_1_2430 or CP102272_1_2436 or CP102272_1_2446 or CP102272_1_2459 or CP102272_1_2475 or CP102272_1_2850 or CP102272_1_2971 or CP102272_1_3204 or CP102272_1_3617 or CP102272_1_4003 or CP102272_1_4173 or CP102272_1_4174 or CP102272_1_4411 or CP102272_1_4412 or CP102272_1_5317 or CP102272_1_71

394. cobalt (Co+2) transport out via proton antiport (periplasm) (rxn08240_c0)
   Co2+ [cytosol] + 2 H+ [extracellular space] ⇌ 2 H+ [cytosol] + Co2+ [extracellular space]
   Genes: CP102272_1_3357 or CP102272_1_3696 or CP102272_1_407 or CP102272_1_4483

395. Cobaltochelatase (rxn04045_c0), EC 4.99.1.3
   Precorrin 2 + Co2+ → 3 H+ + Cobalt-precorrin 2  (cytosol)

396. Cobalt-precorrin-2 C(20)-methyltransferase (rxn04046_c0), EC 2.1.1.151
   S-Adenosyl-L-methionine + Cobalt-precorrin 2 → H+ + S-Adenosyl-homocysteine + Cobalt-precorrin 3  (cytosol)

397. nickel transport via ABC system (rxn05174_c0), EC 3.6.3.24, 7.2.2.i
   H2O [cytosol] + ATP [cytosol] + Ni2+ [extracellular space] → Phosphate [cytosol] + H+ [cytosol] + ADP [cytosol] + Ni2+ [cytosol]
   Genes: CP102272_1_170 or CP102272_1_2073 or CP102272_1_2261 or CP102272_1_2262 or CP102272_1_2329 or CP102272_1_2330 or CP102272_1_2405 or CP102272_1_2417 or CP102272_1_2430 or CP102272_1_2436 or CP102272_1_2459 or CP102272_1_2467 or CP102272_1_2850 or CP102272_1_2971 or CP102272_1_3204 or CP102272_1_3617 or CP102272_1_4003 or CP102272_1_4173 or CP102272_1_4174 or CP102272_1_4411 or CP102272_1_4412 or CP102272_1_5043 or CP102272_1_5119 or CP102272_1_5317

398. Nickle (Ni+2) ABC transporter (periplasm) (rxn08989_c0)
   H2O [cytosol] + ATP [cytosol] + Ni2+ [cytosol] → Phosphate [cytosol] + H+ [cytosol] + ADP [cytosol] + Ni2+ [extracellular space]
   Genes: CP102272_1_170 or CP102272_1_2073 or CP102272_1_2261 or CP102272_1_2262 or CP102272_1_2329 or CP102272_1_2330 or CP102272_1_2405 or CP102272_1_2417 or CP102272_1_2430 or CP102272_1_2436 or CP102272_1_2459 or CP102272_1_2467 or CP102272_1_2850 or CP102272_1_2971 or CP102272_1_3204 or CP102272_1_3617 or CP102272_1_4003 or CP102272_1_4173 or CP102272_1_4174 or CP102272_1_4411 or CP102272_1_4412 or CP102272_1_5043 or CP102272_1_5119 or CP102272_1_5317

399. nickle (Ni+2) transport out via proton antiport (periplasm) (rxn08990_c0)
   Ni2+ [cytosol] + 2 H+ [extracellular space] ⇌ 2 H+ [cytosol] + Ni2+ [extracellular space]
   Genes: CP102272_1_3357 or CP102272_1_3696 or CP102272_1_407 or CP102272_1_4483

400. nonpolar-amino-acid-transporting ATPase (rxn05179_c0), EC 3.6.3.22
   H2O [cytosol] + ATP [cytosol] + L-Isoleucine [extracellular space] → Phosphate [cytosol] + H+ [cytosol] + ADP [cytosol] + L-Isoleucine [cytosol]
   Genes: CP102272_1_237 or CP102272_1_238 or CP102272_1_2610 or CP102272_1_2611 or CP102272_1_2879 or CP102272_1_2881 or CP102272_1_2882 or CP102272_1_315 or CP102272_1_316 or CP102272_1_527 or CP102272_1_528 or CP102272_1_5376

401. L-isoleucine transport in via sodium symport (rxn05241_c0)
   L-Isoleucine [extracellular space] + Na+ [extracellular space] ⇌ L-Isoleucine [cytosol] + Na+ [cytosol]
   Genes: CP102272_1_974

402. Branched chain amino acid:H+ symporter (Isoleucine) (rxn05244_c0)
   L-Isoleucine [extracellular space] + H+ [extracellular space] ⇌ H+ [cytosol] + L-Isoleucine [cytosol]
   Genes: CP102272_1_974

403. L-isoleucine transport in via proton antiport (vacuolar) (rxn13321_c0)
   L-Isoleucine [cytosol] + H+ [extracellular space] → H+ [cytosol] + L-Isoleucine [extracellular space]
   Genes: CP102272_1_974

404. ATP phosphohydrolase (polar-amino-acid-importing) (rxn05237_c0), EC 3.6.3.21
   H2O [cytosol] + ATP [cytosol] + L-Cysteine [extracellular space] → Phosphate [cytosol] + H+ [cytosol] + ADP [cytosol] + L-Cysteine [cytosol]
   Genes: CP102272_1_1416 or CP102272_1_2987 or CP102272_1_4314 or CP102272_1_5150 or CP102272_1_577

405. L-cysteine export via ABC system (cytoplasm to periplasm) (rxn08280_c0)
   H2O [cytosol] + ATP [cytosol] + L-Cysteine [cytosol] → Phosphate [cytosol] + H+ [cytosol] + ADP [cytosol] + L-Cysteine [extracellular space]
   Genes: CP102272_1_1416 or CP102272_1_2987 or CP102272_1_4314 or CP102272_1_5150 or CP102272_1_577

406. L-cysteine reversible transport via proton symport (rxn09690_c0)
   H+ [extracellular space] + L-Cysteine [extracellular space] ⇌ H+ [cytosol] + L-Cysteine [cytosol]
   Genes: CP102272_1_2249 or CP102272_1_4483 or CP102272_1_4929

407. L-asparagine transport in via proton symport (rxn05508_c0)
   H+ [extracellular space] + L-Asparagine [extracellular space] ⇌ H+ [cytosol] + L-Asparagine [cytosol]
   Genes: CP102272_1_1072 or CP102272_1_2286 or CP102272_1_844

408. L-asparagine transport in via proton antiport (vacuolar) (rxn13229_c0)
   L-Asparagine [cytosol] + H+ [extracellular space] → H+ [cytosol] + L-Asparagine [extracellular space]
   Genes: CP102272_1_1072 or CP102272_1_2286 or CP102272_1_844

409. L-asparagine transport via ABC system (periplasm) (rxn08160_c0), EC 3.6.3.21
   H2O [cytosol] + ATP [cytosol] + L-Asparagine [extracellular space] → Phosphate [cytosol] + H+ [cytosol] + ADP [cytosol] + L-Asparagine [cytosol]
   Genes: CP102272_1_1416 or CP102272_1_2987 or CP102272_1_4314 or CP102272_1_5150 or CP102272_1_577

410. calcium efflux  via ABC system (rxn05513_c0), EC 3.6.3.-, 3.6.3.8, 7.2.2.h
   H2O [cytosol] + ATP [cytosol] + Ca2+ [cytosol] → Phosphate [cytosol] + H+ [cytosol] + ADP [cytosol] + Ca2+ [extracellular space]
   Genes: CP102272_1_5119 or CP102272_1_5317

411. calcium transport in/out via proton antiporter (rxn05514_c0), EC 2.A.19.-.-
   2 H+ [extracellular space] + Ca2+ [cytosol] ⇌ 2 H+ [cytosol] + Ca2+ [extracellular space]
   Genes: CP102272_1_3357 or CP102272_1_3696 or CP102272_1_407

412. calcium transport via ABC system (rxn10447_c0), EC 3.6.3.-
   H2O [cytosol] + ATP [cytosol] + Ca2+ [extracellular space] → Phosphate [cytosol] + H+ [cytosol] + ADP [cytosol] + Ca2+ [cytosol]
   Genes: CP102272_1_5119 or CP102272_1_5317

413. calcium / sodium antiporter (1:1) (rxn08188_c0)
   3 Na+ [extracellular space] + Ca2+ [cytosol] → 3 Na+ [cytosol] + Ca2+ [extracellular space]
   Genes: CP102272_1_3357 or CP102272_1_3696 or CP102272_1_407

414. Cadmium-translocating P-type ATPase (rxn05516_c0), EC 3.6.3.3, 3.6.3.46, 3.A.3.-.-
   H2O [cytosol] + ATP [cytosol] + Cd2+ [cytosol] → Phosphate [cytosol] + H+ [cytosol] + ADP [cytosol] + Cd2+ [extracellular space]
   Genes: CP102272_1_170 or CP102272_1_2417 or CP102272_1_2971 or CP102272_1_3204 or CP102272_1_5043 or CP102272_1_5119 or CP102272_1_5317

415. cadmium (Cd+2) transport out via proton antiport (periplasm) (rxn08196_c0)
   H+ [extracellular space] + Cd2+ [cytosol] ⇌ H+ [cytosol] + Cd2+ [extracellular space]
   Genes: CP102272_1_4483 or CP102272_1_4929

416. cadmium transport in via ABC system (rxn10453_c0)
   H2O [cytosol] + ATP [cytosol] + Cd2+ [extracellular space] → Phosphate [cytosol] + H+ [cytosol] + ADP [cytosol] + Cd2+ [cytosol]
   Genes: CP102272_1_170 or CP102272_1_2417 or CP102272_1_2971 or CP102272_1_3204 or CP102272_1_5043 or CP102272_1_5119 or CP102272_1_5317

417. Copper-transporting ATPase (rxn05528_c0), EC 3.6.3.-, 3.6.3.4, 3.A.3.-.-
   H2O [cytosol] + ATP [cytosol] + Cu2+ [cytosol] → Phosphate [cytosol] + H+ [cytosol] + ADP [cytosol] + Cu2+ [extracellular space]
   Genes: CP102272_1_2417 or CP102272_1_2971 or CP102272_1_3204 or CP102272_1_5317

418. copper transport out via proton antiport (rxn08275_c0)
   H+ [extracellular space] + Cu2+ [cytosol] ⇌ H+ [cytosol] + Cu2+ [extracellular space]
   Genes: CP102272_1_2249 or CP102272_1_4929

419. Copper transport via ABC system (rxn10481_c0)
   H2O [cytosol] + ATP [cytosol] + Cu2+ [extracellular space] → Phosphate [cytosol] + H+ [cytosol] + ADP [cytosol] + Cu2+ [cytosol]
   Genes: CP102272_1_2417 or CP102272_1_2971 or CP102272_1_3204 or CP102272_1_5317